SRR9220050.asm1 (Gibbons-Lab/2021_microbiome_course_data): Glyoxylate and dicarboxylate metabolism
Organism: an organism or community that the file does not name
5 reactions and 11 genes.
The model file names no subsystems; reactions are grouped by the subsystem or pathway that their identifiers have in BiGG, VMH, KEGG or MetaCyc, so a group may be only a fragment of its pathway.

1. 2-dehydro-3-deoxy-phosphogluconate aldolase, EC 4.1.3.16, 4.1.3.42
   4 Hydroxy 2 oxoglutarate ⇌ Glyoxylate + Pyruvate  (cytosol)
   Genes: k141_121_159 or k141_198_16

2. Glyoxylate oxidase
   Glyoxylate + H2O + Nicotinamide adenine dinucleotide → 2 H+ + Nicotinamide adenine dinucleotide - reduced + Oxalate  (cytosol)
   Genes: k141_291_51

3. Glycolate oxidase, EC 1.1.3.15
   Glycolate + O2 → Glyoxylate + Hydrogen peroxide  (cytosol)
   Genes: k141_49_47 or (k141_49_45 and k141_49_46) or (k141_49_45 and k141_49_46 and k141_49_47)

4. (3R)-3-Hydroxybutanoyl-CoA hydro-lyase, EC 4.2.1.55
   (R)-3-Hydroxybutyryl-CoA ⇌ Crotonoyl-CoA + H2O  (cytosol)
   Genes: k141_304_33 or k141_304_34 or k141_304_75

5. Tartronate semialdehyde reductase (NADP)
   2-Hydroxy-3-oxopropanoate + H+ + Nicotinamide adenine dinucleotide phosphate - reduced → (R)-Glycerate + Nicotinamide adenine dinucleotide phosphate  (cytosol)
   Genes: k141_275_5 or k141_85_27

Genes: k141_121_159, k141_198_16, k141_291_51, k141_49_47, k141_49_45, k141_49_46, k141_304_33, k141_304_34, k141_304_75, k141_275_5, k141_85_27